GCA_025148125.1 (dienerlab/2026_strain_course): 4-hydroxymandelate degradation
Organism: an organism or community that the file does not name
3 reactions and 1 gene.

reaction | equation | compartment | EC | gene rule | PMID
rxn00957_c0: 4-hydroxybenzaldehyde:NAD+ oxidoreductase | H2O + NAD + p-Hydroxybenzaldehyde <=> 2 H+ + NADH + 4-Hydroxybenzoate | cytosol | 1.2.1.28 | CP102267_1_2192 | -
rxn00958_c0: 4-Hydroxybenzaldehyde:NADP+ oxidoreductase | H2O + NADP + p-Hydroxybenzaldehyde <=> 2 H+ + NADPH + 4-Hydroxybenzoate | cytosol | 1.2.1.96 | CP102267_1_2192 | -
rxn07482_c0: 3-hydroxybenzaldehyde:NAD+ oxidoreductase | H2O + NAD + 3-Hydroxybenzaldehyde <=> 2 H+ + NADH + 3-Hydroxybenzoate | cytosol | 1.2.1.28 | CP102267_1_2192 | -